A KEGG organism pathway
Organism: Mycobacterium sp. MOTT36Y (Prokaryotes > Bacteria > Actinomycetota > Mycobacterium)
Genes are placed on KEGG's reference pathway by orthology. The organism may not use every step.

Reaction sequence 1:
1) ADP => dADP. dADP + Thioredoxin disulfide + H2O <=> Thioredoxin + ADP (R02017, EC 1.17.4.1). Catalysed by ribonucleoside-diphosphate reductase alpha chain: W7S_18760; ribonucleoside-diphosphate reductase beta chain: nrdF (W7S_18720), nrdF1 (W7S_23070), W7S_24295.
2) dADP <=> dATP. ATP + dADP <=> ADP + dATP (R01137, EC 2.7.4.6). Catalysed by nucleoside-diphosphate kinase: ndk (W7S_07595).
3) New starting compound: GDP => dGDP. dGDP + Thioredoxin disulfide + H2O <=> GDP + Thioredoxin (R02019, EC 1.17.4.1). Catalysed by ribonucleoside-diphosphate reductase alpha chain: W7S_18760; ribonucleoside-diphosphate reductase beta chain: nrdF, nrdF1, W7S_24295.
4) dGDP <=> dGTP. ATP + dGDP <=> ADP + dGTP (R01857, EC 2.7.4.6). Catalysed by nucleoside-diphosphate kinase: ndk.
5) New starting compound: CDP => dCDP. dCDP + Thioredoxin disulfide + H2O <=> Thioredoxin + CDP (R02024, EC 1.17.4.1). Catalysed by ribonucleoside-diphosphate reductase alpha chain: W7S_18760; ribonucleoside-diphosphate reductase beta chain: nrdF, nrdF1, W7S_24295.
6) dCDP <=> dCTP. ATP + dCDP <=> ADP + dCTP (R02326, EC 2.7.4.6). Catalysed by nucleoside-diphosphate kinase: ndk.
7) New starting compound: UDP <=> dUDP. dUDP + Thioredoxin disulfide + H2O <=> Thioredoxin + UDP (R02018, EC 1.17.4.1). Catalysed by ribonucleoside-diphosphate reductase alpha chain: W7S_18760; ribonucleoside-diphosphate reductase beta chain: nrdF, nrdF1, W7S_24295.
8) dUDP <=> dUTP. ATP + dUDP <=> ADP + dUTP (R02331, EC 2.7.4.6). Catalysed by nucleoside-diphosphate kinase: ndk.

Reaction sequence 2:
1) UDP <=> dUDP. Reaction R02018 (W7S_18760, nrdF, nrdF1, W7S_24295), as in step 7 of reaction sequence 1.
2) dUDP <=> dUTP. Reaction R02331 (ndk), as in step 8 of reaction sequence 1.
3) dUTP => dUMP. dUTP + H2O <=> dUMP + Diphosphate (R02100, EC 3.6.1.23). Catalysed by dUTP diphosphatase: dut (W7S_17105).
4) dUMP => dTMP. dUMP + 5,10-Methylenetetrahydrofolate <=> Dihydrofolate + dTMP (R02101, EC 2.1.1.45). Catalysed by thymidylate synthase: thyA (W7S_17395). Alternatively: 5,10-Methylenetetrahydrofolate + dUMP + NADPH + H+ <=> Tetrahydrofolate + dTMP + NADP+ (R06613, EC 2.1.1.148). Catalysed by thymidylate synthase (FAD): thyX (W7S_17375).
5) dTMP => dTDP. ATP + dTMP <=> ADP + dTDP (R02094, EC 2.7.4.9). Catalysed by dTMP kinase: W7S_20315.
6) dTDP <=> dTTP. ATP + dTDP <=> ADP + dTTP (R02093, EC 2.7.4.6). Catalysed by nucleoside-diphosphate kinase: ndk.

Reaction sequence 3:
1) IMP => Xanthosine 5'-phosphate. IMP + NAD+ + H2O <=> Xanthosine 5'-phosphate + NADH + H+ (R01130, EC 1.1.1.205). Catalysed by IMP dehydrogenase: W7S_21160, W7S_21165.
2) Xanthosine 5'-phosphate => GMP. ATP + Xanthosine 5'-phosphate + Ammonia <=> AMP + Diphosphate + GMP (R01230, EC 6.3.5.2). Catalysed by GMP synthase (glutamine-hydrolysing): guaA (W7S_21125). Alternatively: ATP + Xanthosine 5'-phosphate + L-Glutamine + H2O <=> AMP + Diphosphate + GMP + L-Glutamate (R01231, EC 6.3.5.2). Catalysed by GMP synthase (glutamine-hydrolysing): guaA.
3) GMP <=> GDP. ATP + GMP <=> ADP + GDP (R00332, EC 2.7.4.8). Catalysed by guanylate kinase: gmk (W7S_16185).
4) GDP <=> GTP. ATP + GDP <=> ADP + GTP (R00330, EC 2.7.4.6). Catalysed by nucleoside-diphosphate kinase: ndk.

Reaction sequence 4:
1) UMP <=> UDP. ATP + UMP <=> ADP + UDP (R00158, EC 2.7.4.22). Catalysed by uridylate kinase: pyrH (W7S_17810).
2) UDP <=> UTP. ATP + UDP <=> ADP + UTP (R00156, EC 2.7.4.6). Catalysed by nucleoside-diphosphate kinase: ndk.
3) UTP => CTP. ATP + UTP + Ammonia <=> ADP + Orthophosphate + CTP (R00571, EC 6.3.4.2). Catalysed by CTP synthase: pyrG (W7S_14490). Alternatively: ATP + UTP + L-Glutamine + H2O <=> ADP + Orthophosphate + CTP + L-Glutamate (R00573, EC 6.3.4.2). Catalysed by CTP synthase: pyrG.
4) CTP <=> CDP. ATP + CDP <=> ADP + CTP (R00570, EC 2.7.4.6). Catalysed by nucleoside-diphosphate kinase: ndk.

Reaction sequence 5:
1) IMP => N6-(1,2-Dicarboxyethyl)-AMP. GTP + IMP + L-Aspartate <=> GDP + Orthophosphate + N6-(1,2-Dicarboxyethyl)-AMP (R01135, EC 6.3.4.4). Catalysed by adenylosuccinate synthase: W7S_23525.
2) N6-(1,2-Dicarboxyethyl)-AMP => AMP. N6-(1,2-Dicarboxyethyl)-AMP <=> Fumarate + AMP (R01083, EC 4.3.2.2). Catalysed by adenylosuccinate lyase: W7S_03020.
3) AMP <=> ADP. ATP + AMP <=> 2 ADP (R00127, EC 2.7.4.3). Catalysed by adenylate kinase: adk (W7S_21600).
4) ADP <=> ATP. ATP + NDP <=> ADP + Nucleoside triphosphate (R00331, EC 2.7.4.6). Catalysed by nucleoside-diphosphate kinase: ndk.

Further reactions:
* Adenosine => Inosine. Adenosine + H2O <=> Inosine + Ammonia (R01560, EC 3.5.4.4). Catalysed by adenosine deaminase: W7S_20760; purine-nucleoside/S-methyl-5'-thioadenosine phosphorylase / adenosine deaminase: W7S_10880.
* Inosine <=> Hypoxanthine. Inosine + Orthophosphate <=> Hypoxanthine + alpha-D-Ribose 1-phosphate (R01863, EC 2.4.2.1). Catalysed by purine-nucleoside phosphorylase: W7S_20710; purine-nucleoside/S-methyl-5'-thioadenosine phosphorylase / adenosine deaminase: W7S_10880.
* Guanosine <=> Guanine. Guanosine + Orthophosphate <=> Guanine + alpha-D-Ribose 1-phosphate (R02147, EC 2.4.2.1). Catalysed by purine-nucleoside phosphorylase: W7S_20710; purine-nucleoside/S-methyl-5'-thioadenosine phosphorylase / adenosine deaminase: W7S_10880.
* Adenine <=> AMP. AMP + Diphosphate <=> Adenine + 5-Phospho-alpha-D-ribose 1-diphosphate (R00190, EC 2.4.2.7). Catalysed by adenine phosphoribosyltransferase: W7S_16530.
* Hypoxanthine => IMP. IMP + Diphosphate <=> Hypoxanthine + 5-Phospho-alpha-D-ribose 1-diphosphate (R01132, EC 2.4.2.8). Catalysed by hypoxanthine phosphoribosyltransferase: W7S_02165.
* GMP => IMP. IMP + Ammonia + NADP+ <=> GMP + NADPH + H+ (R01134, EC 1.7.1.7). Catalysed by GMP reductase: W7S_13120.
* dGTP => Deoxyguanosine. dGTP + H2O <=> Deoxyguanosine + Triphosphate (R01856, EC 3.1.5.1). Catalysed by dGTPase: W7S_09495.
* Deoxyguanosine <=> Guanine. Deoxyguanosine + Orthophosphate <=> Guanine + 2-Deoxy-D-ribose 1-phosphate (R01969, EC 2.4.2.1). Catalysed by purine-nucleoside phosphorylase: W7S_20710.
* Guanine => GMP. GMP + Diphosphate <=> Guanine + 5-Phospho-alpha-D-ribose 1-diphosphate (R01229, EC 2.4.2.8). Catalysed by hypoxanthine phosphoribosyltransferase: W7S_02165.
* dGMP <=> dGDP. ATP + dGMP <=> ADP + dGDP (R02090, EC 2.7.4.8). Catalysed by guanylate kinase: gmk.
* Cytosine => Uracil. Cytosine + H2O <=> Uracil + Ammonia (R00974, EC 3.5.4.1). Catalysed by cytosine/creatinine deaminase: W7S_10225.
* Uracil => UMP. UMP + Diphosphate <=> Uracil + 5-Phospho-alpha-D-ribose 1-diphosphate (R00966, EC 2.4.2.9). Catalysed by uracil phosphoribosyltransferase: W7S_20720; pyrimidine operon attenuation protein / uracil phosphoribosyltransferase: W7S_16230.
* CMP <=> CDP. ATP + CMP <=> ADP + CDP (R00512, EC 2.7.4.25). Catalysed by CMP/dCMP kinase: cmk (W7S_14450).
* Cytidine => Uridine. Cytidine + H2O <=> Uridine + Ammonia (R01878, EC 3.5.4.5). Catalysed by cytidine deaminase: W7S_20770.
* dUMP => dUDP. ATP + dUMP <=> ADP + dUDP (R02098, EC 2.7.4.9). Catalysed by dTMP kinase: W7S_20315.
* dCMP <=> dCDP. ATP + dCMP <=> ADP + dCDP (R01665, EC 2.7.4.25). Catalysed by CMP/dCMP kinase: cmk.
* Deoxycytidine => Deoxyuridine. Deoxycytidine + H2O <=> Deoxyuridine + Ammonia (R02485, EC 3.5.4.5). Catalysed by cytidine deaminase: W7S_20770.
* dCTP => dUTP. dCTP + H2O <=> dUTP + Ammonia (R02325, EC 3.5.4.13). Catalysed by dCTP deaminase: dcd (W7S_23755).
* Thymidine <=> Thymine. Thymidine + Orthophosphate <=> Thymine + 2-Deoxy-D-ribose 1-phosphate (R01570, EC 2.4.2.4). Catalysed by thymidine phosphorylase: deoA (W7S_20765).
* dTTP => dTMP. dTTP + H2O <=> dTMP + Diphosphate (R11323, EC 3.6.1.9, 3.6.1.-). Catalysed by nucleoside triphosphate diphosphatase: W7S_05215; nucleoside triphosphate pyrophosphatase: W7S_20550.
* Inosine => Hypoxanthine. Inosine + H2O <=> Hypoxanthine + D-Ribose (R01770, EC 3.2.2.1). Catalysed by purine nucleosidase: W7S_21045.
* Adenosine <=> AMP. ATP + Adenosine <=> ADP + AMP (R00185, EC 2.7.1.20). Catalysed by adenosine kinase: W7S_10640.
* Adenosine => Adenine. Adenosine + H2O <=> Adenine + D-Ribose (R01245, EC 3.2.2.1). Catalysed by purine nucleosidase: W7S_21045.
* Adenosine <=> Adenine. Adenosine + Orthophosphate <=> Adenine + alpha-D-Ribose 1-phosphate (R01561, EC 2.4.2.1). Catalysed by purine-nucleoside phosphorylase: W7S_20710; purine-nucleoside/S-methyl-5'-thioadenosine phosphorylase / adenosine deaminase: W7S_10880.
* Xanthine => Xanthosine 5'-phosphate. Xanthosine 5'-phosphate + Diphosphate <=> Xanthine + 5-Phospho-alpha-D-ribose 1-diphosphate (R02142, EC 2.4.2.8). Catalysed by hypoxanthine phosphoribosyltransferase: W7S_02165.
* Xanthosine => Xanthine. Xanthosine + H2O <=> Xanthine + D-Ribose (R02143, EC 3.2.2.1). Catalysed by purine nucleosidase: W7S_21045.
* Xanthosine <=> Xanthine. Xanthosine + Orthophosphate <=> Xanthine + alpha-D-Ribose 1-phosphate (R02297, EC 2.4.2.1). Catalysed by purine-nucleoside phosphorylase: W7S_20710.
* ATP => AMP. ATP + H2O <=> AMP + Diphosphate (R00087, EC 3.6.1.9). Catalysed by nucleoside triphosphate diphosphatase: W7S_05215.
* GTP => GMP. GTP + H2O <=> GMP + Diphosphate (R00426, EC 3.6.1.9). Catalysed by nucleoside triphosphate diphosphatase: W7S_05215.
* UTP => UMP. UTP + H2O <=> UMP + Diphosphate (R00662, EC 3.6.1.9, 3.6.1.-). Catalysed by nucleoside triphosphate diphosphatase: W7S_05215; nucleoside triphosphate pyrophosphatase: W7S_20550.
* CTP => CMP. CTP + H2O <=> CMP + Diphosphate (R00515, EC 3.6.1.9, 3.6.1.-). Catalysed by nucleoside triphosphate diphosphatase: W7S_05215; nucleoside triphosphate pyrophosphatase: W7S_20550.
* Guanosine => Guanine. Guanosine + H2O <=> Guanine + D-Ribose (R01677, EC 3.2.2.1). Catalysed by purine nucleosidase: W7S_21045.
* XTP => Xanthosine 5'-phosphate. XTP + H2O <=> Xanthosine 5'-phosphate + Diphosphate (R02720, EC 3.6.1.66). Catalysed by XTP/dITP diphosphohydrolase: W7S_06800.
* dIDP <=> dITP. ATP + dIDP <=> ADP + dITP (R03530, EC 2.7.4.6). Catalysed by nucleoside-diphosphate kinase: ndk.
* dITP => 2'-Deoxyinosine 5'-phosphate. dITP + H2O <=> 2'-Deoxyinosine 5'-phosphate + Diphosphate (R03531, EC 3.6.1.66). Catalysed by XTP/dITP diphosphohydrolase: W7S_06800.
* Deoxyinosine <=> Hypoxanthine. Deoxyinosine + Orthophosphate <=> Hypoxanthine + 2-Deoxy-D-ribose 1-phosphate (R02748, EC 2.4.2.1). Catalysed by purine-nucleoside phosphorylase: W7S_20710.
* IDP <=> ITP. ATP + IDP <=> ADP + ITP (R00722, EC 2.7.4.6). Catalysed by nucleoside-diphosphate kinase: ndk.
* dAMP <=> dADP. ATP + dAMP <=> ADP + dADP (R01547, EC 2.7.4.3). Catalysed by adenylate kinase: adk.
* Deoxyadenosine => Deoxyinosine. Deoxyadenosine + H2O <=> Deoxyinosine + Ammonia (R02556, EC 3.5.4.4). Catalysed by adenosine deaminase: W7S_20760.
* Deoxyadenosine <=> Adenine. Deoxyadenosine + Orthophosphate <=> Adenine + 2-Deoxy-D-ribose 1-phosphate (R02557, EC 2.4.2.1). Catalysed by purine-nucleoside phosphorylase: W7S_20710.

Name of this pathway: Nucleotide metabolism - Mycobacterium sp. MOTT36Y
KEGG pathway mmm01232
Class: Pathway map

Modules complete in this genome:
* Adenine ribonucleotide biosynthesis, IMP => ADP,ATP (M00049)
* Guanine ribonucleotide biosynthesis, IMP => GDP,GTP (M00050)
* Pyrimidine ribonucleotide biosynthesis, UMP => UDP/UTP,CDP/CTP (M00052)
* Deoxyribonucleotide biosynthesis, ADP/GDP/CDP/UDP => dATP/dGTP/dCTP/dUTP (M00053)
* Pyrimidine deoxyribonucleotide biosynthesis, UDP => dTTP (M00938)
